AGORA2 Staphylococcus aureus M0375: Beta-alanine metabolism
Organism: Staphylococcus aureus M0375
4 reactions and 3 genes.

- 4-Aminobutanal + Water + Nicotinamide adenine dinucleotide => 4-Aminobutanoate + 2 proton + Nicotinamide adenine dinucleotide - reduced in the cytosol. Aminobutyraldehyde Dehydrogenase (EC 1.2.1.-, 1.2.1.19, 1.2.1.3), encoded by UI5_RS09945 or UI5_RS17715.
- 4-Aminobutanal + Water + Nicotinamide adenine dinucleotide phosphate <=> 4-Aminobutanoate + 2 proton + Nicotinamide adenine dinucleotide phosphate - reduced in the cytosol. 4-Aminobutyraldehyde:nad[c]+ oxidoreductase (EC 1.2.1.3), encoded by UI5_RS17715 or UI5_RS09945.
- L-aspartate + proton => beta-alanine + Carbon dioxide in the cytosol. Aspartate 1-Decarboxylase (EC 4.1.1.11, 4.1.1.15), encoded by 1158528.3.427.peg.
- beta-Aminopropion aldehyde + Water + Nicotinamide adenine dinucleotide => beta-alanine + 2 proton + Nicotinamide adenine dinucleotide - reduced in the cytosol. Beta-Aminopropion Aldehyde:NAD+ Oxidoreductase, encoded by UI5_RS09945 or UI5_RS17715.